Path2Models BMID000000140888: Thiamine metabolism
Organism: Cyanothece sp. (strain PCC 7425 / ATCC 29141)
11 reactions and 14 genes.
The model assigns no subsystems; reactions are grouped by the KEGG pathway of their KEGG reaction, so a group may be only a fragment of its pathway. Arrows are two-way because the pipeline did not curate directions.

1. glycine oxidase, EC 1.4.3.19
   2-iminoacetate ⇌ glycine  (intracellular)
   Genes: Cyan7425_5036
   KEGG R07463

2. L-cysteine:[ThiI] sulfurtransferase, EC 2.8.1.7
   L-cysteine zwitterion + [Enzyme]-cysteine ⇌ L-alanine zwitterion + [Enzyme]-S-sulfanylcysteine  (intracellular)
   Genes: Cyan7425_2362 or Cyan7425_3416 or Cyan7425_3442 or Cyan7425_5030
   KEGG R07460

3. ATP:4-amino-2-methyl-5-phosphomethylpyrimidine phosphotransferase, EC 2.7.4.7
   2-Methyl-4-amino-5-hydroxymethylpyrimidine diphosphate + ADP ⇌ ATP + 4-amino-2-methyl-5-phosphonatomethylpyrimidine(2-)  (intracellular)
   Genes: Cyan7425_4277 or MetaCyc_GJDE_4122_MONOMER
   KEGG R04509

4. ATP:4-amino-5-hydroxymethyl-2-methylpyrimidine 5-phosphotransferase, EC 2.7.1.49
   H(+) + ADP + 4-amino-2-methyl-5-phosphonatomethylpyrimidine(2-) ⇌ ATP + 4-amino-5-hydroxymethyl-2-methylpyrimidine  (intracellular)
   Genes: Cyan7425_4277 or MetaCyc_GJDE_4122_MONOMER
   KEGG R03471

5. R03472
   4-amino-5-hydroxymethyl-2-methylpyrimidine ⇌ 5-amino-1-(5-phosphonato-D-ribosyl)imidazol-3-ium  (intracellular)
   Genes: Cyan7425_3220
   KEGG R03472

6. 2-methyl-4-amino-5-hydroxymethylpyrimidine-diphosphate:4-methyl-5-(2-phosphoethyl)-thiazole 2-methyl-4-aminopyridine-5-methenyltransferase, EC 2.5.1.3
   H(+) + 2-Methyl-4-amino-5-hydroxymethylpyrimidine diphosphate + 4-methyl-5-(2-phosphonatooxyethyl)thiazole(2-) ⇌ diphosphate(3-) + thiamine(1+) monophosphate(2-)  (intracellular)
   Genes: Cyan7425_2521 or MetaCyc_GJDE_2347_MONOMER
   KEGG R03223

7. ATP:thiamin-phosphate phosphotransferase, EC 2.7.4.16
   ATP + thiamine(1+) monophosphate(2-) ⇌ ADP + Thiamine diphosphate  (intracellular)
   Genes: Cyan7425_0493 or MetaCyc_GJDE_300_MONOMER
   KEGG R00617

8. Thiamin diphosphate phosphohydrolase, EC 3.6.1.15
   H2O + Thiamine diphosphate ⇌ H(+) + thiamine(1+) monophosphate(2-) + phosphate  (intracellular)
   Genes: Cyan7425_0493
   KEGG R00615

9. 1-Deoxy-D-xylulose-5-phosphate pyruvate-lyase (carboxylating), EC 2.2.1.7
   H(+) + pyruvate + D-glyceraldehyde 3-phosphate ⇌ CO(2) + 1-deoxy-D-xylulose 5-phosphate(2-)  (intracellular)
   Genes: Cyan7425_4130 or MetaCyc_GJDE_3975_MONOMER
   KEGG R05636

10. 2-(2-carboxy-4-methylthiazol-5-yl)ethyl phosphate isomerase, EC 5.3.99.10
   2-(2-carboxy-4-methylthiazol-5-yl)ethyl phosphate ⇌ (R,Z)- 2-(2-carboxy-4-methylthiazol-5(2H)-ylidene)ethyl phosphate  (intracellular)
   KEGG R09977

11. ATP:4-methyl-5-(2-hydroxyethyl)-thiazole 2-phosphotransferase, EC 2.7.1.50
   H(+) + ADP + 4-methyl-5-(2-phosphonatooxyethyl)thiazole(2-) ⇌ ATP + 5-(2-hydroxyethyl)-4-methylthiazole  (intracellular)
   Genes: MetaCyc_GJDE_2347_MONOMER
   KEGG R04448

Genes: Cyan7425_0493, MetaCyc_GJDE_300_MONOMER, Cyan7425_5036, Cyan7425_2362, Cyan7425_3416, Cyan7425_3442, Cyan7425_5030, Cyan7425_3220, Cyan7425_4277, MetaCyc_GJDE_4122_MONOMER, Cyan7425_2521, MetaCyc_GJDE_2347_MONOMER, Cyan7425_4130, MetaCyc_GJDE_3975_MONOMER